Transport [er, g] in Saccharomyces cerevisiae S288C
Subsystem of Model Exported from COBRA Toolbox (hongzhonglu/yeast_GEM_multi_omics_analysis), a genome-scale metabolic model of Saccharomyces cerevisiae S288C. It holds 40 reactions.

1. ceramide-2' (sphinganine:n-C24:0OH) transport (r_1121)
   ceramide-2' (C24) (s_0487) <=> ceramide-2' (C24) (s_0488)  (cytoplasm)

2. ceramide-2' (sphinganine:n-C26:0OH) transport (r_1122)
   ceramide-2' (C26) (s_0490) <=> ceramide-2' (C26) (s_0491)  (cytoplasm)

3. ceramide-3 (Phytosphingosine:n-C24:0OH) transport (r_1123)
   ceramide-3 (C24) (s_0493) <=> ceramide-3 (C24) (s_0494)  (cytoplasm)

4. ceramide-3 (Phytosphingosine:n-C26:0OH) transport (r_1124)
   ceramide-3 (C26) (s_0496) <=> ceramide-3 (C26) (s_0497)  (cytoplasm)

5. ceramide transport (r_1676)
   ceramide-1 (C24) (s_0476) <=> ceramide-1 (C24) (s_0475)  (cytoplasm)

6. ceramide transport (r_1677)
   ceramide-2 (C24) (s_0482) <=> ceramide-2 (C24) (s_0481)  (cytoplasm)

7. ceramide transport (r_1678)
   ceramide-4 (C24) (s_0500) <=> ceramide-4 (C24) (s_0499)  (cytoplasm)

8. ceramide transport (r_1679)
   ceramide-1 (C26) (s_0479) <=> ceramide-1 (C26) (s_0478)  (cytoplasm)

9. ceramide transport (r_1680)
   ceramide-2 (C26) (s_0485) <=> ceramide-2 (C26) (s_0484)  (cytoplasm)

10. ceramide transport (r_1681)
   ceramide-4 (C26) (s_0503) <=> ceramide-4 (C26) (s_0502)  (cytoplasm)

11. IPC transport (r_1851)
   inositol-P-ceramide A (C24) (s_0895) <=> inositol-P-ceramide A (C24) (s_0894)  (cytoplasm)

12. IPC transport (r_1852)
   inositol-P-ceramide B (C24) (s_0901) <=> inositol-P-ceramide B (C24) (s_0900)  (cytoplasm)

13. IPC transport (r_1853)
   inositol-P-ceramide B' (C24) (s_0907) <=> inositol-P-ceramide B' (C24) (s_0906)  (cytoplasm)

14. IPC transport (r_1854)
   inositol-P-ceramide C (C24) (s_0913) <=> inositol-P-ceramide C (C24) (s_0912)  (cytoplasm)

15. IPC transport (r_1855)
   inositol-P-ceramide D (C24) (s_0919) <=> inositol-P-ceramide D (C24) (s_0918)  (cytoplasm)

16. IPC transport (r_1856)
   inositol-P-ceramide A (C26) (s_0898) <=> inositol-P-ceramide A (C26) (s_0897)  (cytoplasm)

17. IPC transport (r_1857)
   inositol-P-ceramide B (C26) (s_0904) <=> inositol-P-ceramide B (C26) (s_0903)  (cytoplasm)

18. IPC transport (r_1858)
   inositol-P-ceramide B' (C26) (s_0910) <=> inositol-P-ceramide B' (C26) (s_0909)  (cytoplasm)

19. IPC transport (r_1859)
   inositol-P-ceramide C (C26) (s_0916) <=> inositol-P-ceramide C (C26) (s_0915)  (cytoplasm)

20. IPC transport (r_1860)
   inositol-P-ceramide D (C26) (s_0922) <=> inositol-P-ceramide D (C26) (s_0921)  (cytoplasm)

21. M(IP)2C transport (r_1920)
   inositol phosphomannosylinositol phosphoceramide A (C24) (s_0862) <=> inositol phosphomannosylinositol phosphoceramide A (C24) (s_0861)  (cytoplasm)

22. M(IP)2C transport (r_1921)
   inositol phosphomannosylinositol phosphoceramide B (C24) (s_0868) <=> inositol phosphomannosylinositol phosphoceramide B (C24) (s_0867)  (cytoplasm)

23. M(IP)2C transport (r_1922)
   inositol phosphomannosylinositol phosphoceramide B' (C24) (s_0874) <=> inositol phosphomannosylinositol phosphoceramide B' (C24) (s_0873)  (cytoplasm)

24. M(IP)2C transport (r_1923)
   inositol phosphomannosylinositol phosphoceramide C (C24) (s_0880) <=> inositol phosphomannosylinositol phosphoceramide C (C24) (s_0879)  (cytoplasm)

25. M(IP)2C transport (r_1924)
   inositol phosphomannosylinositol phosphoceramide D (C24) (s_0886) <=> inositol phosphomannosylinositol phosphoceramide D (C24) (s_0885)  (cytoplasm)

26. M(IP)2C transport (r_1925)
   inositol phosphomannosylinositol phosphoceramide A (C26) (s_0865) <=> inositol phosphomannosylinositol phosphoceramide A (C26) (s_0864)  (cytoplasm)

27. M(IP)2C transport (r_1926)
   inositol phosphomannosylinositol phosphoceramide B (C26) (s_0871) <=> inositol phosphomannosylinositol phosphoceramide B (C26) (s_0870)  (cytoplasm)

28. M(IP)2C transport (r_1927)
   inositol phosphomannosylinositol phosphoceramide B' (C26) (s_0877) <=> inositol phosphomannosylinositol phosphoceramide B' (C26) (s_0876)  (cytoplasm)

29. M(IP)2C transport (r_1928)
   inositol phosphomannosylinositol phosphoceramide C (C26) (s_0883) <=> inositol phosphomannosylinositol phosphoceramide C (C26) (s_0882)  (cytoplasm)

30. M(IP)2C transport (r_1929)
   inositol phosphomannosylinositol phosphoceramide D (C26) (s_0889) <=> inositol phosphomannosylinositol phosphoceramide D (C26) (s_0888)  (cytoplasm)

31. MIPC transport (r_1937)
   mannosylinositol phosphorylceramide A (C24) (s_1117) <=> mannosylinositol phosphorylceramide A (C24) (s_1116)  (cytoplasm)

32. MIPC transport (r_1938)
   mannosylinositol phosphorylceramide B (C24) (s_1123) <=> mannosylinositol phosphorylceramide B (C24) (s_1122)  (cytoplasm)

33. MIPC transport (r_1939)
   mannosylinositol phosphorylceramide B' (C24) (s_1129) <=> mannosylinositol phosphorylceramide B' (C24) (s_1128)  (cytoplasm)

34. MIPC transport (r_1940)
   mannosylinositol phosphorylceramide C (C24) (s_1135) <=> mannosylinositol phosphorylceramide C (C24) (s_1134)  (cytoplasm)

35. MIPC transport (r_1941)
   mannosylinositol phosphorylceramide D (C24) (s_1141) <=> mannosylinositol phosphorylceramide D (C24) (s_1140)  (cytoplasm)

36. MIPC transport (r_1942)
   mannosylinositol phosphorylceramide A (C26) (s_1120) <=> mannosylinositol phosphorylceramide A (C26) (s_1119)  (cytoplasm)

37. MIPC transport (r_1943)
   mannosylinositol phosphorylceramide B (C26) (s_1126) <=> mannosylinositol phosphorylceramide B (C26) (s_1125)  (cytoplasm)

38. MIPC transport (r_1944)
   mannosylinositol phosphorylceramide B' (C26) (s_1132) <=> mannosylinositol phosphorylceramide B' (C26) (s_1131)  (cytoplasm)

39. MIPC transport (r_1945)
   mannosylinositol phosphorylceramide C (C26) (s_1138) <=> mannosylinositol phosphorylceramide C (C26) (s_1137)  (cytoplasm)

40. MIPC transport (r_1946)
   mannosylinositol phosphorylceramide D (C26) (s_1144) <=> mannosylinositol phosphorylceramide D (C26) (s_1143)  (cytoplasm)